168.12 (emmamglass/PATHGENN): Riboflavin metabolism
Organism: Treponema pallidum subsp. pertenue
3 reactions and 3 genes.
The model file names no subsystems; reactions are grouped by the subsystem or pathway that their identifiers have in BiGG, VMH, KEGG or MetaCyc, so a group may be only a fragment of its pathway.
Identifiers like bao:BAMF_3424 are KEGG genes, often of other species, which seem to stand in for this genome's matching genes.

1. 5-amino-6-(5-phosphoribitylamino)uracil phosphatase, EC 3.1.3.-, 3.1.3.104
   5-Amino-6--5-phosphoribitylaminouracil + H2O => 4--1-D-Ribitylamino-5-aminouracil + Phosphate  (cytosol)
   Genes: bao:BAMF_3424

2. ATP:riboflavin 5'-phosphotransferase, EC 2.7.1.26
   Riboflavin + ATP <=> ADP + FMN  (cytosol)
   Genes: tpa:TP_0888 or sbr:SY1_23010

3. ATP:FMN adenylyltransferase, EC 2.7.7.2
   ATP + FMN => FAD + PPi  (cytosol)
   Genes: tpa:TP_0888 or sbr:SY1_23010

Genes: bao:BAMF_3424, tpa:TP_0888, sbr:SY1_23010